Cardiolipin Biosynthesis CL(18:2(9Z,12Z)/16:0/16:0/20:3(11Z,14Z,17Z)) (PW300107)

Organism: Mus musculus
Category: Metabolic
Propagated by homology from PW218538

Description:
Cardiolipin (CL) is an important component of the inner mitochondrial membrane where it constitutes about 20% of the total lipid composition. It is essential for the optimal function of numerous enzymes that are involved in mitochondrial energy metabolism (Wikipedia). Cardiolipin biosynthesis occurs mainly in the mitochondria, but there also exists an alternative synthesis route for CDP-diacylglycerol that takes place in the endoplasmic reticulum. This second route may supplement this pathway. All membrane-localized enzymes are coloured dark green in the image. First, dihydroxyacetone phosphate (or glycerone phosphate) from glycolysis is used by the cytosolic enzyme glycerol-3-phosphate dehydrogenase [NAD(+)] to synthesize sn-glycerol 3-phosphate. Second, the mitochondrial outer membrane enzyme glycerol-3-phosphate acyltransferase esterifies an acyl-group to the sn-1 position of sn-glycerol 3-phosphate to form 1-acyl-sn-glycerol 3-phosphate (lysophosphatidic acid or LPA). Third, the enzyme 1-acyl-sn-glycerol-3-phosphate acyltransferase converts LPA into phosphatidic acid (PA or 1,2-diacyl-sn-glycerol 3-phosphate) by esterifying an acyl-group to the sn-2 position of the glycerol backbone. PA is then transferred to the inner mitochondrial membrane to continue cardiolipin synthesis. Fourth, magnesium-dependent phosphatidate cytidylyltransferase catalyzes the conversion of PA into CDP-diacylglycerol. Fifth, CDP-diacylglycerol--glycerol-3-phosphate 3-phosphatidyltransferase synthesizes phosphatidylglycerophosphate (PGP). Sixth, phosphatidylglycerophosphatase and protein-tyrosine phosphatase dephosphorylates PGP to form phosphatidylglycerol (PG). Last, cardiolipin synthase catalyzes the synthesis of cardiolipin by transferring a phosphatidyl group from a second CDP-diacylglycerol to PG. It requires a divalent metal cation cofactor.

Reactions among these elements:
1. Cytidine triphosphate + PA(18:2(9Z,12Z)/16:0) => Pyrophosphate + CDP-DG(18:2(9Z,12Z)/16:0); catalysed by Phosphatidate cytidylyltransferase 2 (Cds2)
2. Dihydroxyacetone phosphate + NADH => Glycerol 3-phosphate + NAD; catalysed by Glycerol-3-phosphate dehydrogenase [NAD(+)], cytoplasmic (Gpd1)
3. CDP-DG(18:2(9Z,12Z)/16:0) + Glycerol 3-phosphate => PGP(18:2(9Z,12Z)/16:0) + Cytidine monophosphate; catalysed by CDP-diacylglycerol--glycerol-3-phosphate 3-phosphatidyltransferase, mitochondrial (Pgs1)
4. Linoleoyl-CoA + Glycerol 3-phosphate => Coenzyme A + LysoPA(18:2(9Z,12Z)/0:0); catalysed by Glycerol-3-phosphate acyltransferase (Gpam), glycerol-3-phosphate acyltransferase

Proteins:
Glycerol-3-phosphate dehydrogenase [NAD(+)], cytoplasmic (Gpd1, P13707); Glycerol-3-phosphate dehydrogenase [NAD(+)], cytoplasmic (Gpd1, Q5DTS5); 1-Acyl-sn-glycerol-3-phosphate acyltransferase epsilon (Agpat5, Q9D1E8); 1-acyl-sn-glycerol-3-phosphate acyltransferase epsilon (Agpat5, Q8CGN6); Phosphatidate cytidylyltransferase 2 (Cds2, Q99L43); Phosphatidate cytidylyltransferase 2 (Cds2, Q6NSU1); CDP-diacylglycerol--glycerol-3-phosphate 3-phosphatidyltransferase, mitochondrial (Pgs1, Q8BHF7); CDP-diacylglycerol--glycerol-3-phosphate 3-phosphatidyltransferase, mitochondrial (Pgs1, Q8R4R7); Phosphatidylglycerophosphatase and protein-tyrosine phosphatase 1 (Ptpmt1, Q66GT5); Phosphatidylglycerophosphatase and protein-tyrosine phosphatase 1 (Ptpmt1, Q9D622); Glycerol-3-phosphate acyltransferase; Cardiolipin synthase

Genes in the diagram:
Gpam, Crls1

Metabolites:
CDP-DG(18:2(9Z,12Z)/16:0); Coenzyme A; Cytidine monophosphate; Cytidine triphosphate; Dihydroxyacetone phosphate; Glycerol 3-phosphate; Hydrogen Ion; Linoleoyl-CoA; LysoPA(18:2(9Z,12Z)/0:0); NAD; NADH; PA(18:2(9Z,12Z)/16:0); PG(16:0/16:0); PGP(18:2(9Z,12Z)/16:0); Phosphate; Pyrophosphate; Water